Pathway: Xylene degradation - Enterococcus faecium DO
KEGG pathway efu00622
Organism: Enterococcus faecium DO (Prokaryotes > Bacteria > Bacilli > Enterococcus)
Projected from a reference pathway through KEGG orthologs, so not all of it need apply to this organism.
Class: Metabolism > Xenobiotics biodegradation and metabolism

Reactions:
- 4-Methylcatechol => 2-Hydroxy-5-methyl-cis,cis-muconic semialdehyde. 4-Methylcatechol + Oxygen <=> 2-Hydroxy-5-methyl-cis,cis-muconic semialdehyde (R05295, EC 1.13.11.2). Catalysed by catechol 2,3-dioxygenase: HMPREF0351_12318.
- 2-Hydroxy-5-methyl-cis,cis-muconate <=> 2-Oxo-5-methyl-cis-muconate (R05389, EC 5.3.2.6). Catalysed by 4-oxalocrotonate tautomerase: HMPREF0351_10991.
- 2,3-Dihydroxytoluene => 2-Hydroxy-6-keto-2,4-heptadienoate. 2,3-Dihydroxytoluene + Oxygen <=> 2-Hydroxy-6-keto-2,4-heptadienoate (R04089, EC 1.13.11.2). Catalysed by catechol 2,3-dioxygenase: HMPREF0351_12318.
